Model Exported from COBRA Toolbox (hongzhonglu/yeast_GEM_multi_omics_analysis): Arginine and proline metabolism
Organism: Saccharomyces cerevisiae S288C
18 reactions and 12 genes.

reaction | equation | compartment | EC | gene rule | PMID
r_0145: adenosylmethionine decarboxylase | H+ + S-adenosyl-L-methionine → CO2 + S-adenosylmethioninamine | cytoplasm | - | SPE2 [YOL052C] | -
r_1001: spermidine synthase | putrescine + S-adenosylmethioninamine → 5'-S-methyl-5'-thioadenosine + H+ + spermidine | cytoplasm | - | SPE3 [YPR069C] | -
r_1002: spermine synthase | S-adenosylmethioninamine + spermidine → 5'-S-methyl-5'-thioadenosine + H+ + spermine | cytoplasm | - | SPE4 [YLR146C] | -
r_0937: poylamine oxidase | H2O + oxygen + spermine → 3-aminopropanal + hydrogen peroxide + spermidine | cytoplasm | - | FMS1 [YMR020W] | -
r_2050: spermidine acetyltransferase | acetyl-CoA + spermidine → CoA + H+ + N(1)-acetylspermidine | cytoplasm | - | - | -
r_1739: diamine transaminase | acetyl-CoA + spermine → CoA + H+ + N(1)-acetylspermine | cytoplasm | - | PAA1 [YDR071C] | -
r_0201: Aminobutyraldehyde dehydrogenase | 4-aminobutanal + H2O + NAD → gamma-aminobutyrate + 2 H+ + NADH | cytoplasm | - | ALD4 [YOR374W] | -
r_0681: L-erythro-4-hydroxyglutamate:2-oxoglutarate aminotransferase | 2-oxoglutarate + erythro-4-hydroxy-L-glutamic acid → 4-hydroxy-2-oxoglutarate + L-glutamate | cytoplasm | - | AAT2 [YLR027C] | -
r_0468: glutamate 5-kinase | ATP + L-glutamate → ADP + L-gamma-glutamyl phosphate | cytoplasm | - | PRO1 [YDR300C] | -
r_0473: glutamate-5-semialdehyde dehydrogenase | H+ + L-gamma-glutamyl phosphate + NADPH → L-glutamic 5-semialdehyde + NADP(+) + phosphate | cytoplasm | - | PRO2 [YOR323C] | -
r_1887: L-glutamate 5-semialdehyde dehydratase | L-glutamic 5-semialdehyde ⇌ 1-pyrroline-5-carboxylate + H+ + H2O | cytoplasm | - | - | -
r_0957: pyrroline-5-carboxylate reductase | 1-pyrroline-5-carboxylate + 2 H+ + NADPH → L-proline + NADP(+) | cytoplasm | - | PRO3 [YER023W] | -
r_0683: L-erythro-4-hydroxyglutamate:2-oxoglutarate aminotransferase | 2-oxoglutarate + erythro-4-hydroxy-L-glutamic acid → 4-hydroxy-2-oxoglutarate + L-glutamate | cytoplasm | - | AAT2 [YLR027C] | -
r_0817: ornithine decarboxylase | H+ + ornithine → CO2 + putrescine | cytoplasm | - | SPE1 [YKL184W] | -
r_0819: ornithine transaminase | 2-oxoglutarate + ornithine → L-glutamate + L-glutamic 5-semialdehyde | cytoplasm | - | CAR2 [YLR438W] | -
r_1871: L-1-pyrroline-3-hydroxy-5-carboxylate spontaneous conversion to L-4-hydroxyglutamate semialdehyde | 1-pyrroline-3-hydroxy-5-carboxylic acid + H+ + H2O → L-4-hydroxyglutamic semialdehyde | cytoplasm | - | - | -
r_4363: R07420 | N-phosphocreatine → phosphate + creatinine | cytoplasm | - | - | -
r_4366: ATP:L-arginine Nomega-phosphotransferase | ADP + H+ + N(omega)-phospho-L-arginine ⇌ ATP + L-arginine | cytoplasm | - | - | -